Glycolysis / Gluconeogenesis in Arabidopsis thaliana
Subsystem of Model Exported from COBRA Toolbox (LucianaMartins26/DielModels), a genome-scale metabolic model of Arabidopsis thaliana. It holds 33 reactions and 60 genes.

- 2-Phospho-D-glycerate_c Day <=> H2O_c Day + Phosphoenolpyruvate_c Day in the unknownCompartment3 Day. enolase, putative (EC 4.2.1.11), encoded by ENO1 [AT1G74030] or LOS2 [AT2G36530].
- Acetaldehyde Day + H2O_c Day + NAD+ Day <=> Acetate_c Day + H+_c Day + NADH Day in the unknownCompartment3 Day. aldehyde dehydrogenase, mitochondrial (ALDH3) (EC 1.2.1.5), no gene assigned.
- (S)-Lactate Day + NAD+ Day <=> H+_c Day + NADH Day + Pyruvate_c Day in the unknownCompartment3 Day. L-lactate dehydrogenase, putative (EC 1.1.1.27), encoded by AT4G17260.
- Ethanol Day + NAD+ Day <=> Acetaldehyde Day + H+_c Day + NADH Day in the unknownCompartment3 Day. alcohol dehydrogenase, putative (EC 1.1.1.71), no gene assigned.
- (2R)-2-Hydroxy-3-(phosphonooxy)-propanal_c Day + NAD+ Day + Orthophosphate_c Day <=> 3-Phospho-D-glyceroyl phosphate Day + H+_c Day + NADH Day in the unknownCompartment3 Day. glyceraldehyde 3-phosphate dehydrogenase, chloroplast, putative / NADP-dependent glyceraldehydephosphate dehydrogenase, putative (EC 1.2.1.12, 1.2.1.13, 1.2.1.59), encoded by GAPA-2 [AT1G12900] or GAPC2 [AT1G13440] or GAPCP-2 [AT1G16300] or GAPB [AT1G42970] or GAPCP-1 [AT1G79530] or GAPC1 [AT3G04120] or GAPA [AT3G26650].
- 3-Phospho-D-glycerate_c Day + ATP_c Day <=> 3-Phospho-D-glyceroyl phosphate Day + ADP_c Day in the unknownCompartment3 Day. phosphoglycerate kinase, putative (EC 2.7.2.3), encoded by AT1G56190 or PGK [AT1G79550] or PGK1 [AT3G12780].
- ADP_c Day + Phosphoenolpyruvate_c Day => ATP_c Day + Pyruvate_c Day in the unknownCompartment3 Day. pyruvate kinase, putative (EC 2.7.1.40), encoded by PKp3 [AT1G32440] or AT3G04050 or AT3G25960 or AT3G49160 or AT3G52990 or AT3G55650 or AT3G55810 or AT4G26390 or AT5G08570 or PKP-BETA1 [AT5G52920] or AT5G56350 or AT5G63680.
- ATP_c Day + beta-D-Glucose Day => ADP_c Day + beta-D-Glucose 6-phosphate Day in the unknownCompartment3 Day. hexokinase, putative (EC 2.7.1.2), encoded by HXK3 [AT1G47840] or HXK2 [AT2G19860] or HXK1 [AT4G29130] or HKL3 [AT4G37840].
- alpha-D-Glucose 6-phosphate_c Day <=> beta-D-Glucose 6-phosphate Day in the unknownCompartment3 Day. glucose-6-phosphate isomerase, cytosolic (GPI) (phosphoglucose isomerase) (PGI) (phosphohexose isomerase) (PHI) (sp|P34795) (EC 5.1.3.15), no gene assigned.
- beta-D-Glucose 6-phosphate Day <=> beta-D-Fructose 6-phosphate Day in the unknownCompartment3 Day. glucose-6-phosphate isomerase, putative (EC 5.3.1.9), encoded by PGI1 [AT4G24620] or AT5G42740.
- alpha-D-Glucose 6-phosphate_c Day <=> beta-D-Fructose 6-phosphate Day in the unknownCompartment3 Day. glucose-6-phosphate isomerase, putative (EC 5.3.1.9), encoded by PGI1 [AT4G24620] or AT5G42740.
- ATP_c Day + alpha-D-Glucose_c Day => ADP_c Day + alpha-D-Glucose 6-phosphate_c Day in the unknownCompartment3 Day. hexokinase, putative (EC 2.7.1.2), encoded by HXK3 [AT1G47840] or HXK2 [AT2G19860] or HXK1 [AT4G29130] or HKL3 [AT4G37840].
- D-Glucose 1-phosphate Day <=> alpha-D-Glucose 6-phosphate_c Day in the unknownCompartment3 Day. phosphoglucomutase, cytoplasmic, putative / glucose phosphomutase, putative (EC 5.4.2.5), no gene assigned.
- Pyruvate_c Day + Thiamin diphosphate_c Day => 2-(alpha-Hydroxyethyl)thiamine diphosphate Day + CO2_c Day in the unknownCompartment3 Day. pyruvate dehydrogenase E1 component alpha subunit, chloroplast (EC 1.2.4.1, 2.2.1.6, 4.1.1.1), encoded by PDH-E1 ALPHA [AT1G01090] or IAR4 [AT1G24180] or PDH-E1 BETA [AT1G30120] or E1 ALPHA [AT1G59900] or AT2G34590 or CSR1 [AT3G48560] or AT4G33070 or AT5G01320 or PDC3 [AT5G01330] or MAB1 [AT5G50850] or PDC2 [AT5G54960].
- 2-(alpha-Hydroxyethyl)thiamine diphosphate Day => Acetaldehyde Day + Thiamin diphosphate_c Day in the unknownCompartment3 Day. pyruvate decarboxylase, putative (EC 4.1.1.1), encoded by AT4G33070 or AT5G01320 or PDC3 [AT5G01330] or PDC2 [AT5G54960].
- 2-(alpha-Hydroxyethyl)thiamine diphosphate Day + Lipoamide Day => S-Acetyldihydrolipoamide Day + Thiamin diphosphate_c Day in the unknownCompartment3 Day. pyruvate dehydrogenase E1 component alpha subunit, chloroplast (EC 1.2.4.1), encoded by PDH-E1 ALPHA [AT1G01090] or IAR4 [AT1G24180] or PDH-E1 BETA [AT1G30120] or E1 ALPHA [AT1G59900] or AT2G34590 or MAB1 [AT5G50850].
- H2O_c Day + beta-D-Fructose 1,6-bisphosphate Day => Orthophosphate_c Day + beta-D-Fructose 6-phosphate Day in the unknownCompartment3 Day. fructose-1,6-bisphosphatase, putative / D-fructose-1,6-bisphosphate 1-phosphohydrolase, putative / FBPase, putative (EC 3.1.3.11), encoded by FBP [AT1G43670] or HCEF1 [AT3G54050].
- 2-Phospho-D-glycerate_p Day <=> H2O_p Day + Phosphoenolpyruvate_p Day in the unknownCompartment6 Day. enolase, putative (EC 4.2.1.11), encoded by ENO1 [AT1G74030] or LOS2 [AT2G36530].
- H2O_p Day + beta-D-Fructose 1,6-bisphosphate Day => Orthophosphate_p Day + beta-D-Fructose 6-phosphate Day in the unknownCompartment6 Day. fructose-1,6-bisphosphatase, putative / D-fructose-1,6-bisphosphate 1-phosphohydrolase, putative / FBPase, putative (EC 3.1.3.11), encoded by FBP [AT1G43670] or HCEF1 [AT3G54050].
- (2R)-2-Hydroxy-3-(phosphonooxy)-propanal_p Day + NAD+ Day + Orthophosphate_p Day <=> 3-Phospho-D-glyceroyl phosphate Day + H+_p Day + NADH Day in the unknownCompartment6 Day. glyceraldehyde 3-phosphate dehydrogenase A, chloroplast (GAPA) / NADP-dependent glyceraldehydephosphate dehydrogenase subunit A (EC 1.2.1.12, 1.2.1.59), encoded by GAPA-2 [AT1G12900] or GAPC2 [AT1G13440] or GAPCP-2 [AT1G16300] or GAPB [AT1G42970] or GAPCP-1 [AT1G79530] or GAPC1 [AT3G04120].
- (2R)-2-Hydroxy-3-(phosphonooxy)-propanal_p Day + NADP+ Day + Orthophosphate_p Day <=> 3-Phospho-D-glyceroyl phosphate Day + H+_p Day + NADPH Day in the unknownCompartment6 Day. glyceraldehyde 3-phosphate dehydrogenase, chloroplast, putative / NADP-dependent glyceraldehydephosphate dehydrogenase, putative (EC 1.2.1.59), no gene assigned.
- 3-Phospho-D-glycerate_p Day + ATP_p Day <=> 3-Phospho-D-glyceroyl phosphate Day + ADP_p Day in the unknownCompartment6 Day. phosphoglycerate kinase, putative (EC 2.7.2.3), encoded by AT1G56190 or PGK [AT1G79550] or PGK1 [AT3G12780].
- ADP_p Day + Phosphoenolpyruvate_p Day => ATP_p Day + Pyruvate_p Day in the unknownCompartment6 Day. pyruvate kinase, putative (EC 2.7.1.40), encoded by PKp3 [AT1G32440] or AT3G04050 or AT3G25960 or AT3G49160 or AT3G52990 or AT3G55650 or AT3G55810 or AT4G26390 or AT5G08570 or PKP-BETA1 [AT5G52920] or AT5G56350 or AT5G63680.
- alpha-D-Glucose 6-phosphate_p Day <=> beta-D-Fructose 6-phosphate Day in the unknownCompartment6 Day. glucose-6-phosphate isomerase, putative (EC 5.3.1.9), encoded by PGI1 [AT4G24620] or AT5G42740.
- D-Glucose 1-phosphate Day <=> alpha-D-Glucose 6-phosphate_p Day in the unknownCompartment6 Day. phosphoglucomutase, cytoplasmic, putative / glucose phosphomutase, putative (EC 5.4.2.5), no gene assigned.
- alpha-D-Glucose 6-phosphate_p Day <=> beta-D-Glucose 6-phosphate Day in the unknownCompartment6 Day. glucose-6-phosphate isomerase, putative (EC 5.1.3.15), no gene assigned.
- beta-D-Fructose 1,6-bisphosphate Day <=> (2R)-2-Hydroxy-3-(phosphonooxy)-propanal_c Day + Glycerone phosphate_c Day in the unknownCompartment3 Day. fructose-bisphosphate aldolase, putative (EC 4.1.2.13), encoded by PDE345 [AT2G01140] or FBA1 [AT2G21330] or FBA6 [AT2G36460] or FBA8 [AT3G52930] or FBA7 [AT4G26520] or FBA5 [AT4G26530] or FBA2 [AT4G38970] or FBA4 [AT5G03690].
- (2R)-2-Hydroxy-3-(phosphonooxy)-propanal_c Day <=> Glycerone phosphate_c Day in the unknownCompartment3 Day. triosephosphate isomerase, chloroplast, putative (EC 5.3.1.1), encoded by TIM [AT2G21170] or TPI [AT3G55440].
- beta-D-Fructose 1,6-bisphosphate Day <=> (2R)-2-Hydroxy-3-(phosphonooxy)-propanal_p Day + Glycerone phosphate_p Day in the unknownCompartment6 Day. fructose-bisphosphate aldolase, putative (EC 4.1.2.13), encoded by PDE345 [AT2G01140] or FBA1 [AT2G21330] or FBA6 [AT2G36460] or FBA8 [AT3G52930] or FBA7 [AT4G26520] or FBA5 [AT4G26530] or FBA2 [AT4G38970] or FBA4 [AT5G03690].
- (2R)-2-Hydroxy-3-(phosphonooxy)-propanal_p Day <=> Glycerone phosphate_p Day in the unknownCompartment6 Day. triosephosphate isomerase, chloroplast, putative (EC 5.3.1.1), encoded by TIM [AT2G21170] or TPI [AT3G55440].
- 2-Phospho-D-glycerate_c Day <=> 3-Phospho-D-glycerate_c Day in the unknownCompartment3 Day. 2,3-biphosphoglycerate-independent phosphoglycerate mutase, putative / phosphoglyceromutase, putative (EC 5.4.2.1), encoded by iPGAM1 [AT1G09780] or iPGAM2 [AT3G08590] or AT3G50520.
- 2-Phospho-D-glycerate_p Day <=> 3-Phospho-D-glycerate_p Day in the unknownCompartment6 Day. 2,3-biphosphoglycerate-independent phosphoglycerate mutase, putative / phosphoglyceromutase, putative (EC 5.4.2.1), encoded by iPGAM1 [AT1G09780] or iPGAM2 [AT3G08590] or AT3G50520.
- alpha-D-Glucose_c Day <=> beta-D-Glucose Day in the unknownCompartment3 Day. aldose 1-epimerase family protein (EC 5.1.3.3), encoded by AT3G17940 or AT3G47800 or AT5G15140.